One subsystem of AGORA2 Escherichia coli DEC2B, a genome-scale metabolic model of Escherichia coli DEC2B, version 2.01: 204 reactions and 73 genes (part 2 of 2).

105. isotetradecanoyl-glycerol-3-phosphate O-acyltransferase, EC 2.3.1.15
   Glycerol 3-phosphate + H+ + fa1coa,Iso-C14:0 CoA Isotetradecanoyl-CoA → 1-isotetradecanoyl-sn-glycerol 3-phosphate (12-methyl-tridecanoyl, iso-C14) + CoA  (cytosol)
   Genes: (WP_001272796.1 or BC68_RS01905) or (BC68_RS17485 and BC68_RS06995)

106. isotetradecanoyl-1-acylglycerol-3-phosphate O-acyltransferase, EC 2.3.1.51
   1-isotetradecanoyl-sn-glycerol 3-phosphate (12-methyl-tridecanoyl, iso-C14) + fa1coa,Iso-C14:0 CoA Isotetradecanoyl-CoA → CoA + H+ + 1,2-diisotetradecanoyl-sn-glycerol 3-phosphate (12-methyl-tridecanoyl, iso-C14)  (cytosol)
   Genes: BC68_RS07205 or WP_000965712.1

107. isotetradecanoyl-phosphatidate cytidylyltransferase, EC 2.7.7.41
   CTP + H+ + 1,2-diisotetradecanoyl-sn-glycerol 3-phosphate (12-methyl-tridecanoyl, iso-C14) → CDP-1,2-diisotetradecanoylglycerol (12-methyl-tridecanoyl, iso-C14) + Diphosphate  (cytosol)
   Genes: WP_000922439.1 or BC68_RS22070

108. isotetradecanoyl-CDPdiacylglycerolsn-glycerol-3-phosphate 3-phosphatidyltransferase, EC 2.7.8.5
   CDP-1,2-diisotetradecanoylglycerol (12-methyl-tridecanoyl, iso-C14) + Glycerol 3-phosphate → CMP + H+ + Phosphatidylglycerophosphate (12-methyltridecanoyl, iso-C14)  (cytosol)
   Genes: BC68_RS13395 or WP_001160187.1

109. isotetradecanoyl-Phosphatidylglycerophosphate phosphohydrolase, EC 3.1.3.27
   H2O + Phosphatidylglycerophosphate (12-methyltridecanoyl, iso-C14) → Phosphatidylglycerol (12-methyltridecanoyl, iso-C14) + phosphate  (cytosol)
   Genes: (WP_000154049.1 or BC68_RS21095) or (BC68_RS16280 or WP_001256548.1)

110. isotetradecanoyl-CDPdiacylglycerol-serine O-phosphatidyltransferase, EC 2.7.8.8
   CDP-1,2-diisotetradecanoylglycerol (12-methyl-tridecanoyl, iso-C14) + L-serine → CMP + H+ + Phosphatidylserine (12-methyl-tridecanoyl, iso-C14)  (cytosol)
   Genes: BC68_RS09575

111. isotetradecanoyl-phosphatidylserine decarboxylase, EC 4.1.1.65
   H+ + Phosphatidylserine (12-methyl-tridecanoyl, iso-C14) → CO2 + Phosphatidylethanolamine (12-methyl-tridecanoyl, iso-C14)  (cytosol)
   Genes: BC68_RS00890

112. isopentadecanoyl-glycerol-3-phosphate O-acyltransferase, EC 2.3.1.15
   Glycerol 3-phosphate + H+ + fa3coa,Iso-C15:0 CoA Isopentadecanoyl-CoA → 1-isopentadecanoyl-sn-glycerol 3-phosphate (13-methyl-tetradecanoyl, iso-C15) + CoA  (cytosol)
   Genes: (WP_001272796.1 or BC68_RS01905) or (BC68_RS17485 and BC68_RS06995)

113. isopentadecanoyl-1-acylglycerol-3-phosphate O-acyltransferase, EC 2.3.1.51
   1-isopentadecanoyl-sn-glycerol 3-phosphate (13-methyl-tetradecanoyl, iso-C15) + fa3coa,Iso-C15:0 CoA Isopentadecanoyl-CoA → CoA + H+ + 1,2-diisopentadecanoyl-sn-glycerol 3-phosphate (13-methyl-tetradecanoyl, iso-C15)  (cytosol)
   Genes: BC68_RS07205 or WP_000965712.1

114. isopentadecanoyl-phosphatidate cytidylyltransferase, EC 2.7.7.41
   CTP + H+ + 1,2-diisopentadecanoyl-sn-glycerol 3-phosphate (13-methyl-tetradecanoyl, iso-C15) → CDP-1,2-diisopentadecanoylglycerol (13-methyl-tetradecanoyl, iso-C15) + Diphosphate  (cytosol)
   Genes: WP_000922439.1 or BC68_RS22070

115. isopentadecanoyl-CDPdiacylglycerolsn-glycerol-3-phosphate 3-phosphatidyltransferase, EC 2.7.8.5
   CDP-1,2-diisopentadecanoylglycerol (13-methyl-tetradecanoyl, iso-C15) + Glycerol 3-phosphate → CMP + H+ + Phosphatidylglycerophosphate (13-methyltetradecanoyl, iso-C15)  (cytosol)
   Genes: WP_001160187.1 or BC68_RS13395

116. isopentadecanoyl-Phosphatidylglycerophosphate phosphohydrolase, EC 3.1.3.27
   H2O + Phosphatidylglycerophosphate (13-methyltetradecanoyl, iso-C15) → Phosphatidylglycerol (13-methyltetradecanoyl, iso-C15) + phosphate  (cytosol)
   Genes: (WP_000154049.1 or BC68_RS21095) or (WP_001256548.1 or BC68_RS16280)

117. isopentadecanoyl-CDPdiacylglycerol-serine O-phosphatidyltransferase, EC 2.7.8.8
   CDP-1,2-diisopentadecanoylglycerol (13-methyl-tetradecanoyl, iso-C15) + L-serine → CMP + H+ + Phosphatidylserine (13-methyl-tetradecanoyl, iso-C15)  (cytosol)
   Genes: BC68_RS09575

118. isopentadecanoyl-phosphatidylserine decarboxylase, EC 4.1.1.65
   H+ + Phosphatidylserine (13-methyl-tetradecanoyl, iso-C15) → CO2 + Phosphatidylethanolamine (13-methyl-tetradecanoyl, iso-C15)  (cytosol)
   Genes: BC68_RS00890

119. isohexadecanoyl-glycerol-3-phosphate O-acyltransferase, EC 2.3.1.15
   Glycerol 3-phosphate + H+ + fa6coa,Iso-C16:0 CoA Isohexadecanoyl-CoA → 1-isohexadecanoyl-sn-glycerol 3-phosphate (14-methyl-pentadecanoyl, iso-C16) + CoA  (cytosol)
   Genes: (BC68_RS01905 or WP_001272796.1) or (BC68_RS06995 and BC68_RS17485)

120. isohexadecanoyl-1-acylglycerol-3-phosphate O-acyltransferase, EC 2.3.1.51
   1-isohexadecanoyl-sn-glycerol 3-phosphate (14-methyl-pentadecanoyl, iso-C16) + fa6coa,Iso-C16:0 CoA Isohexadecanoyl-CoA → CoA + H+ + 1,2-diisohexadecanoyl-sn-glycerol 3-phosphate (14-methyl-pentadecanoyl, iso-C16)  (cytosol)
   Genes: BC68_RS07205 or WP_000965712.1

121. isohexadecanoyl-phosphatidate cytidylyltransferase, EC 2.7.7.41
   CTP + H+ + 1,2-diisohexadecanoyl-sn-glycerol 3-phosphate (14-methyl-pentadecanoyl, iso-C16) → CDP-1,2-diisohexadecanoylglycerol (14-methyl-pentadecanoyl, iso-C16) + Diphosphate  (cytosol)
   Genes: BC68_RS22070 or WP_000922439.1

122. isohexadecanoyl-CDPdiacylglycerolsn-glycerol-3-phosphate 3-phosphatidyltransferase, EC 2.7.8.5
   CDP-1,2-diisohexadecanoylglycerol (14-methyl-pentadecanoyl, iso-C16) + Glycerol 3-phosphate → CMP + H+ + Phosphatidylglycerophosphate (14-methylpentadecanoyl, iso-C16)  (cytosol)
   Genes: BC68_RS13395 or WP_001160187.1

123. isohexadecanoyl-Phosphatidylglycerophosphate phosphohydrolase, EC 3.1.3.27
   H2O + Phosphatidylglycerophosphate (14-methylpentadecanoyl, iso-C16) → Phosphatidylglycerol (14-methylpentadecanoyl, iso-C16) + phosphate  (cytosol)
   Genes: (BC68_RS21095 or WP_000154049.1) or (BC68_RS16280 or WP_001256548.1)

124. isohexadecanoyl-CDPdiacylglycerol-serine O-phosphatidyltransferase, EC 2.7.8.8
   CDP-1,2-diisohexadecanoylglycerol (14-methyl-pentadecanoyl, iso-C16) + L-serine → CMP + H+ + Phosphatidylserine (14-methyl-pentadecanoyl, iso-C16)  (cytosol)
   Genes: BC68_RS09575

125. isohexadecanoyl-phosphatidylserine decarboxylase, EC 4.1.1.65
   H+ + Phosphatidylserine (14-methyl-pentadecanoyl, iso-C16) → CO2 + Phosphatidylethanolamine (14-methyl-pentadecanoyl, iso-C16)  (cytosol)
   Genes: BC68_RS00890

126. isoheptadecanoyl-glycerol-3-phosphate O-acyltransferase, EC 2.3.1.15
   Glycerol 3-phosphate + fa11coa, Iso-C17:0 CoA Isoheptadecanoyl-CoA → 1-isoheptadecanoyl-sn-glycerol 3-phosphate (15-methyl-hexadecanoyl, iso-C17) + CoA  (cytosol)
   Genes: (BC68_RS01905 or WP_001272796.1) or (BC68_RS06995 and BC68_RS17485)

127. isoheptadecanoyl-1-acylglycerol-3-phosphate O-acyltransferase, EC 2.3.1.51
   1-isoheptadecanoyl-sn-glycerol 3-phosphate (15-methyl-hexadecanoyl, iso-C17) + fa11coa, Iso-C17:0 CoA Isoheptadecanoyl-CoA → CoA + 1,2-diisoheptadecanoyl-sn-glycerol 3-phosphate (15-methyl-hexadecanoyl, iso-C17)  (cytosol)
   Genes: WP_000965712.1 or BC68_RS07205

128. isoheptadecanoyl-phosphatidate cytidylyltransferase, EC 2.7.7.41
   CTP + H+ + 1,2-diisoheptadecanoyl-sn-glycerol 3-phosphate (15-methyl-hexadecanoyl, iso-C17) → CDP-1,2-diisoheptadecanoylglycerol (15-methyl-hexadecanoyl, iso-C17) + Diphosphate  (cytosol)
   Genes: WP_000922439.1 or BC68_RS22070

129. isoheptadecanoyl-CDPdiacylglycerolsn-glycerol-3-phosphate 3-phosphatidyltransferase, EC 2.7.8.5
   CDP-1,2-diisoheptadecanoylglycerol (15-methyl-hexadecanoyl, iso-C17) + Glycerol 3-phosphate → CMP + H+ + Phosphatidylglycerophosphate (15-methyl-hexadecanoyl, iso-C17)  (cytosol)
   Genes: WP_001160187.1 or BC68_RS13395

130. isoheptadecanoyl-Phosphatidylglycerophosphate phosphohydrolase, EC 3.1.3.27
   H2O + Phosphatidylglycerophosphate (15-methyl-hexadecanoyl, iso-C17) → Phosphatidylglycerol (15-methyl-hexadecanoyl, iso-C17) + phosphate  (cytosol)
   Genes: (WP_000154049.1 or BC68_RS21095) or (BC68_RS16280 or WP_001256548.1)

131. isoheptadecanoyl-CDPdiacylglycerol-serine O-phosphatidyltransferase, EC 2.7.8.8
   CDP-1,2-diisoheptadecanoylglycerol (15-methyl-hexadecanoyl, iso-C17) + L-serine → CMP + H+ + Phosphatidylserine (15-methyl-hexadecanoyl, iso-C17)  (cytosol)
   Genes: BC68_RS09575

132. isoheptadecanoyl-phosphatidylserine decarboxylase, EC 4.1.1.65
   H+ + Phosphatidylserine (15-methyl-hexadecanoyl, iso-C17) → CO2 + Phosphatidylethanolamine (15-methyl-hexadecanoyl, iso-C17)  (cytosol)
   Genes: BC68_RS00890

133. Glycerol-3-Phosphate Dehydrogenase (NAD), EC 1.1.1.94
   Glycerol 3-phosphate + NAD+ ⇌ Dihydroxyacetone phosphate + H+ + NADH  (cytosol)
   Genes: BC68_RS04485 or BC68_RS04485

134. Alkaline Phosphatase, EC 3.1.3.1
   Dihydroxyacetone phosphate + H2O → glycerone + phosphate  (cytosol)
   Genes: (BC68_RS21265 or WP_000814404.1) or WP_000114251.1

135. Acyl-CoA:glycerone-phosphate O-acyltransferase
   Acyl coenzyme A + Dihydroxyacetone phosphate ⇌ 1-acylglycerone 3-phosphate(2-) + CoA + H+  (cytosol)
   Genes: WP_001122785.1 or BC68_RS02070

136. glycerol-3-phosphate dehydrogenase (NADP), EC 1.1.1.94
   Glycerol 3-phosphate + NADP+ → Dihydroxyacetone phosphate + H+ + NADPH  (cytosol)
   Genes: BC68_RS04485 or BC68_RS04485

137. glycerol-3-phosphate dehydrogenase (ubiquinone-8), EC 1.1.99.5
   Glycerol 3-phosphate + Ubiquinone-8 → Dihydroxyacetone phosphate + Ubiquinol-8  (cytosol)
   Genes: WP_000448158.1

138. glycerol-3-phosphate dehydrogenase (menaquinone-8), EC 1.1.99.5
   Glycerol 3-phosphate + Menaquinone 8 → Dihydroxyacetone phosphate + Menaquinol 8  (cytosol)
   Genes: BC68_RS05405 or ((BC68_RS11130 or WP_001209937.1) and BC68_RS11135)

139. glycerol-3-phosphate dehydrogenase (demethylmenaquinone-8), EC 1.1.99.5
   2-Demethylmenaquinone 8 + Glycerol 3-phosphate → 2-Demethylmenaquinol 8 + Dihydroxyacetone phosphate  (cytosol)
   Genes: BC68_RS05405 or ((WP_001209937.1 or BC68_RS11130) and BC68_RS11135)

140. glycerol 3 phosphate dehydrogenase FAD irreversible
   FAD + Glycerol 3-phosphate → Dihydroxyacetone phosphate + FADH2  (cytosol)
   Genes: (WP_001209937.1 or BC68_RS11130) or BC68_RS05405 or BC68_RS11135 or WP_000448158.1

141. Phosphatidylserine syntase (n-C14:0), EC 2.7.8.8
   CDP-1,2-ditetradecanoylglycerol + L-serine → CMP + H+ + phosphatidylserine (ditetradecanoyl, n-C14:0)  (cytosol)
   Genes: BC68_RS09575

142. Phosphatidylserine decarboxylase (n-C14:0), EC 4.1.1.65
   H+ + phosphatidylserine (ditetradecanoyl, n-C14:0) → CO2 + phosphatidylethanolamine (ditetradecanoyl, n-C14:0)  (cytosol)
   Genes: BC68_RS00890

143. N-Acyl-L-amino-acid amidohydrolase
   N-Acyl-L-amino acid + H2O ⇌ R total + H+ + L-2-Amino acid  (cytosol)
   Genes: WP_001277801.1

144. 6-carboxyhexanoate-CoA ligase, EC 6.2.1.14
   ATP + CoA + Pimelate → AMP + Pimeloyl-CoA + Diphosphate  (cytosol)

145. diacylglycerol kinase (n-C12:0), EC 2.7.1.107
   1,2-Diacyl-sn-glycerol (didodecanoyl, n-C12:0) + ATP → ADP + H+ + 1,2-didodecanoyl-sn-glycerol 3-phosphate  (cytosol)
   Genes: WP_000002899.1 or BC68_RS01900

146. diacylglycerol kinase (n-C14:0), EC 2.7.1.107
   1,2-Diacyl-sn-glycerol (ditetradecanoyl, n-C14:0) + ATP → ADP + H+ + 1,2-ditetradecanoyl-sn-glycerol 3-phosphate  (cytosol)
   Genes: WP_000002899.1 or BC68_RS01900

147. diacylglycerol kinase (n-C14:1), EC 2.7.1.107
   1,2-Diacyl-sn-glycerol (ditetradec-7-enoyl, n-C14:1) + ATP → ADP + H+ + 1,2-ditetradec-7-enoyl-sn-glycerol 3-phosphate  (cytosol)
   Genes: WP_000002899.1 or BC68_RS01900

148. diacylglycerol kinase (n-C16:0), EC 2.7.1.107
   1,2-Diacyl-sn-glycerol (dihexadecanoyl, n-C16:0) + ATP → ADP + H+ + 1,2-dihexadecanoyl-sn-glycerol 3-phosphate  (cytosol)
   Genes: BC68_RS01900 or WP_000002899.1

149. diacylglycerol kinase (n-C16:1), EC 2.7.1.107
   1,2-Diacyl-sn-glycerol (dihexadec-9-enoyl, n-C16:1) + ATP → ADP + H+ + 1,2-dihexadec-9-enoyl-sn-glycerol 3-phosphate  (cytosol)
   Genes: WP_000002899.1 or BC68_RS01900

150. diacylglycerol kinase (n-C18:0), EC 2.7.1.107
   1,2-Diacyl-sn-glycerol (dioctadecanoyl, n-C18:0) + ATP → ADP + H+ + 1,2-dioctadecanoyl-sn-glycerol 3-phosphate  (cytosol)
   Genes: BC68_RS01900 or WP_000002899.1

151. diacylglycerol kinase (n-C18:1), EC 2.7.1.107
   1,2-Diacyl-sn-glycerol (dioctadec-11-enoyl, n-C18:1) + ATP → ADP + H+ + 1,2-dioctadec-11-enoyl-sn-glycerol 3-phosphate  (cytosol)
   Genes: BC68_RS01900 or WP_000002899.1

152. Ethanolamine-Phosphate Cytidylyltransferase, EC 2.7.7.14
   (2-Aminoethyl)phosphonate + CTP + H+ → CMP-2-aminoethylphosphonate + Diphosphate  (cytosol)
   Genes: BC68_RS20175

153. Glycerophosphodiester Phosphodiesterase (Glycerophosphocholine), EC 3.1.4.2, 3.1.4.46
   sn-Glycero-3-phosphocholine + H2O → Choline + Glycerol 3-phosphate + H+  (cytosol)
   Genes: (BC68_RS05315 or WP_000073560.1 or WP_000779093.1) or BC68_RS11145

154. Choline dehydrogenase (NADP)
   Choline + NADP+ ⇌ betaine aldehyde + H+ + NADPH  (cytosol)
   Genes: BC68_RS00330 or WP_012578983.1 or WP_000234753.1 or BC68_RS04565 or WP_001058802.1 or WP_000645206.1 or BC68_RS20000 or BC68_RS21430 or BC68_RS15615 or BC68_RS16580 or BC68_RS02820

155. Phosphatidylcholine:Sterol O-Acyltransferase, EC 2.3.1.43
   cholesterol + Phosphatidylcholine → lysophosphatidylcholine + cholesterol ester  (cytosol)
   Genes: BC68_RS19210 or WP_000118801.1 or WP_000524953.1

156. Lysolecithin 2,3-acylmutase
   2-Acyl-Sn-Glycero-3-Phosphocholine ⇌ lysophosphatidylcholine  (cytosol)
   Genes: WP_000071137.1 or BC68_RS06465

157. anteisoheptadecanoyl-Diacylglycerol kinase, EC 2.7.1.107
   1,2-Dianteisoheptadecanoyl-sn-glycerol + ATP → ADP + H+ + 1,2-dianteisoheptadecanoyl-sn-glycerol 3-phosphate (14-methyl-hexadecanoyl, anteiso-C17)  (cytosol)
   Genes: WP_000002899.1 or BC68_RS01900

158. anteisopentadecanoyl-Diacylglycerol kinase, EC 2.7.1.107
   1,2-Dianteisopentadecanoyl-sn-glycerol + ATP → ADP + H+ + 1,2-dianteisopentadecanoyl-sn-glycerol 3-phosphate (12-methyl-tetradecanoyl, anteiso-C15)  (cytosol)
   Genes: WP_000002899.1 or BC68_RS01900

159. isoheptadecanoyl-Diacylglycerol kinase, EC 2.7.1.107
   1,2-Diisoheptadecanoyl-sn-glycerol + ATP → ADP + H+ + 1,2-diisoheptadecanoyl-sn-glycerol 3-phosphate (15-methyl-hexadecanoyl, iso-C17)  (cytosol)
   Genes: WP_000002899.1 or BC68_RS01900

160. isohexadecanoyl-Diacylglycerol kinase, EC 2.7.1.107
   1,2-Diisohexadecanoyl-sn-glycerol + ATP → ADP + H+ + 1,2-diisohexadecanoyl-sn-glycerol 3-phosphate (14-methyl-pentadecanoyl, iso-C16)  (cytosol)
   Genes: WP_000002899.1 or BC68_RS01900

161. isopentadecanoyl-Diacylglycerol kinase, EC 2.7.1.107
   1,2-Diisopentadecanoyl-sn-glycerol + ATP → ADP + H+ + 1,2-diisopentadecanoyl-sn-glycerol 3-phosphate (13-methyl-tetradecanoyl, iso-C15)  (cytosol)
   Genes: WP_000002899.1 or BC68_RS01900

162. isotetradecanoyl-Diacylglycerol kinase, EC 2.7.1.107
   1,2-Diisotetradecanoyl-sn-glycerol + ATP → ADP + H+ + 1,2-diisotetradecanoyl-sn-glycerol 3-phosphate (12-methyl-tridecanoyl, iso-C14)  (cytosol)
   Genes: WP_000002899.1 or BC68_RS01900

163. Lysophospholipase L1 (2-acylglycerophosphoethanolamine, n-C12:0), EC 3.1.1.5
   1-Acyl-sn-glycero-3-phosphoethanolamine (n-C12:0) + H2O → laurate + sn-Glycero-3-phosphoethanolamine + H+  (cytosol)
   Genes: WP_000487669.1 or BC68_RS03155

164. Glycerophosphodiester phosphodiesterase (Glycerophosphoethanolamine), EC 3.1.4.46
   sn-Glycero-3-phosphoethanolamine + H2O → Ethanolamine + Glycerol 3-phosphate + H+  (cytosol)
   Genes: (BC68_RS05315 or WP_000073560.1 or WP_000779093.1) or BC68_RS11145

165. Lysophospholipase L1 (2-acylglycerophosphoethanolamine, n-C14:0), EC 3.1.1.5
   1-Acyl-sn-glycero-3-phosphoethanolamine (n-C14:0) + H2O → sn-Glycero-3-phosphoethanolamine + H+ + tetradecanoate (n-C14:0)  (cytosol)
   Genes: WP_000487669.1 or BC68_RS03155

166. Lysophospholipase L1 (2-acylglycerophosphoethanolamine, n-C14:1), EC 3.1.1.5
   1-Acyl-sn-glycero-3-phosphoethanolamine (n-C14:1) + H2O → sn-Glycero-3-phosphoethanolamine + H+ + tetradecenoate (n-C14:1)  (cytosol)
   Genes: BC68_RS03155 or WP_000487669.1

167. Lysophospholipase L1 (2-acylglycerophosphoethanolamine, n-C16:0), EC 3.1.1.5
   1-Acyl-sn-glycero-3-phosphoethanolamine (n-C16:0) + H2O → sn-Glycero-3-phosphoethanolamine + H+ + Hexadecanoate (n-C16:0)  (cytosol)
   Genes: WP_000487669.1 or BC68_RS03155

168. Lysophospholipase L1 (2-acylglycerophosphoethanolamine, n-C16:1), EC 3.1.1.5
   1-Acyl-sn-glycero-3-phosphoethanolamine (n-C16:1) + H2O → sn-Glycero-3-phosphoethanolamine + H+ + Hexadecenoate (n-C16:1)  (cytosol)
   Genes: BC68_RS03155 or WP_000487669.1

169. Lysophospholipase L1 (2-acylglycerophosphoethanolamine, n-C18:0), EC 3.1.1.5
   1-Acyl-sn-glycero-3-phosphoethanolamine (n-C18:0) + H2O → sn-Glycero-3-phosphoethanolamine + H+ + octadecanoate (n-C18:0)  (cytosol)
   Genes: BC68_RS03155 or WP_000487669.1

170. Lysophospholipase L1 (2-acylglycerophosphoethanolamine, n-C18:1), EC 3.1.1.5
   1-Acyl-sn-glycero-3-phosphoethanolamine (n-C18:1) + H2O → sn-Glycero-3-phosphoethanolamine + H+ + octadecenoate (n-C18:1)  (cytosol)
   Genes: BC68_RS03155 or WP_000487669.1

171. Lysophospholipase L1 (2-acylglycerophosphoglycerol, n-C12:0), EC 3.1.1.5
   1-Acyl-sn-glycero-3-phosphoglycerol (n-C12:0) + H2O → laurate + Glycerophosphoglycerol + H+  (cytosol)
   Genes: BC68_RS03155 or WP_000487669.1

172. Glycerophosphodiester phosphodiesterase (Glycerophosphoglycerol), EC 3.1.4.46
   Glycerophosphoglycerol + H2O → Glycerol 3-phosphate + Glycerol + H+  (cytosol)
   Genes: (BC68_RS05315 or WP_000779093.1 or WP_000073560.1) or BC68_RS11145

173. Lysophospholipase L1 (2-acylglycerophosphoglycerol, n-C14:0), EC 3.1.1.5
   1-Acyl-sn-glycero-3-phosphoglycerol (n-C14:0) + H2O → Glycerophosphoglycerol + H+ + tetradecanoate (n-C14:0)  (cytosol)
   Genes: BC68_RS03155 or WP_000487669.1

174. Lysophospholipase L1 (2-acylglycerophosphoglycerol, n-C14:1), EC 3.1.1.5
   1-Acyl-sn-glycero-3-phosphoglycerol (n-C14:1) + H2O → Glycerophosphoglycerol + H+ + tetradecenoate (n-C14:1)  (cytosol)
   Genes: WP_000487669.1 or BC68_RS03155

175. Lysophospholipase L1 (2-acylglycerophosphoglycerol, n-C16:0), EC 3.1.1.5
   1-Acyl-sn-glycero-3-phosphoglycerol (n-C16:0) + H2O → Glycerophosphoglycerol + H+ + Hexadecanoate (n-C16:0)  (cytosol)
   Genes: WP_000487669.1 or BC68_RS03155

176. Lysophospholipase L1 (2-acylglycerophosphoglycerol, n-C16:1), EC 3.1.1.5
   1-Acyl-sn-glycero-3-phosphoglycerol (n-C16:1) + H2O → Glycerophosphoglycerol + H+ + Hexadecenoate (n-C16:1)  (cytosol)
   Genes: BC68_RS03155 or WP_000487669.1

177. Lysophospholipase L1 (2-acylglycerophosphoglycerol, n-C18:0), EC 3.1.1.5
   1-Acyl-sn-glycero-3-phosphoglycerol (n-C18:0) + H2O → Glycerophosphoglycerol + H+ + octadecanoate (n-C18:0)  (cytosol)
   Genes: BC68_RS03155 or WP_000487669.1

178. Lysophospholipase L1 (2-acylglycerophosphoglycerol, n-C18:1), EC 3.1.1.5
   1-Acyl-sn-glycero-3-phosphoglycerol (n-C18:1) + H2O → Glycerophosphoglycerol + H+ + octadecenoate (n-C18:1)  (cytosol)
   Genes: BC68_RS03155 or WP_000487669.1

179. Lysophospholipase L2 (2-acylglycerophosphotidate, n-C12:0), EC 3.1.1.5
   2-dodecanoyl-sn-glycerol 3-phosphate + H2O → laurate + Glycerol 3-phosphate + 2 H+  (cytosol)
   Genes: BC68_RS03155 or WP_000487669.1

180. Lysophospholipase L2 (2-acylglycerophosphotidate, n-C14:0), EC 3.1.1.5
   2-tetradecanoyl-sn-glycerol 3-phosphate + H2O → Glycerol 3-phosphate + 2 H+ + tetradecanoate (n-C14:0)  (cytosol)
   Genes: BC68_RS03155 or WP_000487669.1

181. Lysophospholipase L2 (2-acylglycerophosphotidate, n-C14:1), EC 3.1.1.5
   2-tetradec-7-enoyl-sn-glycerol 3-phosphate + H2O → Glycerol 3-phosphate + 2 H+ + tetradecenoate (n-C14:1)  (cytosol)
   Genes: BC68_RS03155 or WP_000487669.1

182. Lysophospholipase L2 (2-acylglycerophosphotidate, n-C16:0), EC 3.1.1.5
   2-hexadecanoyl-sn-glycerol 3-phosphate + H2O → Glycerol 3-phosphate + 2 H+ + Hexadecanoate (n-C16:0)  (cytosol)
   Genes: WP_000487669.1 or BC68_RS03155

183. Lysophospholipase L2 (2-acylglycerophosphotidate, n-C16:1), EC 3.1.1.5
   2-hexadec-9-enoyl-sn-glycerol 3-phosphate + H2O → Glycerol 3-phosphate + 2 H+ + Hexadecenoate (n-C16:1)  (cytosol)
   Genes: BC68_RS03155 or WP_000487669.1

184. Lysophospholipase L2 (2-acylglycerophosphotidate, n-C18:0), EC 3.1.1.5
   2-octadecanoyl-sn-glycerol 3-phosphate + H2O → Glycerol 3-phosphate + 2 H+ + octadecanoate (n-C18:0)  (cytosol)
   Genes: WP_000487669.1 or BC68_RS03155

185. Lysophospholipase L2 (2-acylglycerophosphotidate, n-C18:1), EC 3.1.1.5
   2-octadec-11-enoyl-sn-glycerol 3-phosphate + H2O → Glycerol 3-phosphate + 2 H+ + octadecenoate (n-C18:1)  (cytosol)
   Genes: WP_000487669.1 or BC68_RS03155

186. Lysophospholipase L2 (2-acylglycerophosphoethanolamine, n-C12:0), EC 3.1.1.5
   2-Acyl-sn-glycero-3-phosphoethanolamine (n-C12:0) + H2O → laurate + sn-Glycero-3-phosphoethanolamine + H+  (cytosol)
   Genes: WP_000487669.1 or BC68_RS03155

187. Lysophospholipase L2 (2-acylglycerophosphoethanolamine, n-C14:0), EC 3.1.1.5
   2-Acyl-sn-glycero-3-phosphoethanolamine (n-C14:0) + H2O → sn-Glycero-3-phosphoethanolamine + H+ + tetradecanoate (n-C14:0)  (cytosol)
   Genes: WP_000487669.1 or BC68_RS03155

188. Lysophospholipase L2 (2-acylglycerophosphoethanolamine, n-C14:1), EC 3.1.1.5
   2-Acyl-sn-glycero-3-phosphoethanolamine (n-C14:1) + H2O → sn-Glycero-3-phosphoethanolamine + H+ + tetradecenoate (n-C14:1)  (cytosol)
   Genes: BC68_RS03155 or WP_000487669.1

189. Lysophospholipase L2 (2-acylglycerophosphoethanolamine, n-C16:0), EC 3.1.1.5
   2-Acyl-sn-glycero-3-phosphoethanolamine (n-C16:0) + H2O → sn-Glycero-3-phosphoethanolamine + H+ + Hexadecanoate (n-C16:0)  (cytosol)
   Genes: BC68_RS03155 or WP_000487669.1

190. Lysophospholipase L2 (2-acylglycerophosphoethanolamine, n-C16:1), EC 3.1.1.5
   2-Acyl-sn-glycero-3-phosphoethanolamine (n-C16:1) + H2O → sn-Glycero-3-phosphoethanolamine + H+ + Hexadecenoate (n-C16:1)  (cytosol)
   Genes: WP_000487669.1 or BC68_RS03155

191. Lysophospholipase L2 (2-acylglycerophosphoethanolamine, n-C18:0), EC 3.1.1.5
   2-Acyl-sn-glycero-3-phosphoethanolamine (n-C18:0) + H2O → sn-Glycero-3-phosphoethanolamine + H+ + octadecanoate (n-C18:0)  (cytosol)
   Genes: BC68_RS03155 or WP_000487669.1

192. Lysophospholipase L2 (2-acylglycerophosphoethanolamine, n-C18:1), EC 3.1.1.5
   2-Acyl-sn-glycero-3-phosphoethanolamine (n-C18:1) + H2O → sn-Glycero-3-phosphoethanolamine + H+ + octadecenoate (n-C18:1)  (cytosol)
   Genes: WP_000487669.1 or BC68_RS03155

193. Lysophospholipase L2 (2-acylglycerophosphoglycerol, n-C12:0), EC 3.1.1.5
   2-Acyl-sn-glycero-3-phosphoglycerol (n-C12:0) + H2O → laurate + Glycerophosphoglycerol + H+  (cytosol)
   Genes: BC68_RS03155 or WP_000487669.1

194. Lysophospholipase L2 (2-acylglycerophosphoglycerol, n-C14:0), EC 3.1.1.5
   2-Acyl-sn-glycero-3-phosphoglycerol (n-C14:0) + H2O → Glycerophosphoglycerol + H+ + tetradecanoate (n-C14:0)  (cytosol)
   Genes: BC68_RS03155 or WP_000487669.1

195. Lysophospholipase L2 (2-acylglycerophosphoglycerol, n-C14:1), EC 3.1.1.5
   2-Acyl-sn-glycero-3-phosphoglycerol (n-C14:1) + H2O → Glycerophosphoglycerol + H+ + tetradecenoate (n-C14:1)  (cytosol)
   Genes: WP_000487669.1 or BC68_RS03155

196. Lysophospholipase L2 (2-acylglycerophosphoglycerol, n-C16:0), EC 3.1.1.5
   2-Acyl-sn-glycero-3-phosphoglycerol (n-C16:0) + H2O → Glycerophosphoglycerol + H+ + Hexadecanoate (n-C16:0)  (cytosol)
   Genes: BC68_RS03155 or WP_000487669.1

197. Lysophospholipase L2 (2-acylglycerophosphoglycerol, n-C16:1), EC 3.1.1.5
   2-Acyl-sn-glycero-3-phosphoglycerol (n-C16:1) + H2O → Glycerophosphoglycerol + H+ + Hexadecenoate (n-C16:1)  (cytosol)
   Genes: WP_000487669.1 or BC68_RS03155

198. Lysophospholipase L2 (2-acylglycerophosphoglycerol, n-C18:0), EC 3.1.1.5
   2-Acyl-sn-glycero-3-phosphoglycerol (n-C18:0) + H2O → Glycerophosphoglycerol + H+ + octadecanoate (n-C18:0)  (cytosol)
   Genes: BC68_RS03155 or WP_000487669.1

199. Lysophospholipase L2 (2-acylglycerophosphoglycerol, n-C18:1), EC 3.1.1.5
   2-Acyl-sn-glycero-3-phosphoglycerol (n-C18:1) + H2O → Glycerophosphoglycerol + H+ + octadecenoate (n-C18:1)  (cytosol)
   Genes: BC68_RS03155 or WP_000487669.1

200. Serine-phosphoethanolamine ethanolaminephosphohydrolase
   H2O + Serine phosphoethanolamine ⇌ O-phosphonatoethanaminium(1-) + H+ + L-serine  (cytosol)
   Genes: BC68_RS07115

201. Phosphoethanolamine Cytidyltransferase, EC 2.7.7.14
   CTP + O-phosphonatoethanaminium(1-) + H+ → CDP-ethanolamine(1-) + Diphosphate  (cytosol)
   Genes: BC68_RS20175

202. Alkyl Acylglycerol Phosphoethanolamine Transferase
   1-alkyl 2-acylglycerol + CDP-ethanolamine(1-) + H+ → 1-alkyl 2-acylglycerol 3-phosphoethanolamine + CMP + H2O  (cytosol)
   Genes: WP_000964131.1 or BC68_RS22490

203. S-Adenosyl-L-Methionine:Ethanolamine-Phosphate N-Methyltransferase, EC 2.1.1.103
   S-Adenosyl-L-methionine + O-phosphonatoethanaminium(1-) ⇌ N-methylethanolaminium phosphate(1-) + S-Adenosyl-L-homocysteine + H+  (cytosol)
   Genes: WP_000139091.1

204. CTP:N-methylethanolamine-phosphate cytidylyltransferase
   N-methylethanolaminium phosphate(1-) + CTP + H+ ⇌ CDP-N-methylethanolamine + Diphosphate  (cytosol)
   Genes: WP_000246147.1 or BC68_RS08850

Subsystem: Glycerophospholipid metabolism